One subsystem of OptFlux repository model iMLTC806cdf, a genome-scale metabolic model of Clostridioides difficile 630: 10 reactions.

1. tyrosine:2-oxoglutarate aminotransferase, EC 2.6.1.1, 2.6.1.9
   2-oxoglutarate + L-tyrosine <=> L-glutamate + 3-(4-hydroxyphenyl)pyruvate  (cytosol)

2. all-trans-octaprenyl-diphosphate synthase, EC 2.5.1.90
   all-trans-heptaprenyl diphosphate + isopentenyl diphosphate => all-trans-octaprenyl diphosphate + diphosphate  (cytosol)

3. all-trans-polyprenyl diphosphate:1,4-dihydroxy-2-naphthoate polyprenyltransferase, EC 2.5.1.74
   all-trans-octaprenyl diphosphate + 1,4-dihydroxy-2-naphthoate => CO2 + diphosphate + 2-demethylmenaquinone  (cytosol)

4. S-adenosyl-L-methione:demethylmenaquinone methyltransferase, EC 2.1.1.163
   S-adenosyl-L-methionine + 2-demethylmenaquinone => S-adenosyl-L-homocysteine + menaquinone  (cytosol)

5. NADH:menaquinone oxidoreductase, EC 1.6.5.2
   NADH + H+ + menaquinone <=> NAD+ + menaquinol  (cytosol)

6. isochorismate synthase, EC 5.4.4.2
   chorismate <=> isochorismate  (cytosol)

7. 2-succinyl-6-hydroxy-2,4-cyclohexadiene-1-carboxylate synthase, EC 2.2.1.9
   2-oxoglutarate + isochorismate <=> pyruvate + CO2 + 2-succinyl-6-hydroxy-2,4-cyclohexadiene-1-carboxylate  (cytosol)

8. hydro-lyase, EC 4.2.1.113
   2-succinyl-6-hydroxy-2,4-cyclohexadiene-1-carboxylate <=> H2O + 2-succinylbenzoate  (cytosol)

9. o-succinylbenzoate-CoA ligase, EC 6.2.1.26
   coenzyme A + ATP + 2-succinylbenzoate => diphosphate + AMP + 2-succinylbenzoyl-CoA  (cytosol)

10. naphthoate synthase, EC 4.1.3.36
   2-succinylbenzoyl-CoA <=> coenzyme A + 1,4-dihydroxy-2-naphthoate  (cytosol)

Subsystem: Ubiquinone and other terpenoid-quinone biosynthesis